A KEGG organism pathway
Organism: Myroides sp. ZB35 (Prokaryotes > Bacteria > Bacteroidota > Myroides)
Genes are placed on KEGG's reference pathway by orthology. The organism may not use every step.
Only part of this genome's gene assignments is listed here.

[Reaction sequence 1]
Step 1: Acetyl-CoA + Oxaloacetate <=> Citrate. Citrate + CoA <=> Acetyl-CoA + H2O + Oxaloacetate (R00351, EC 2.3.3.1). Catalysed by citrate synthase: BK054_02385.
Step 2: Citrate <=> Isocitrate. Citrate <=> cis-Aconitate + H2O (R01325, EC 4.2.1.3). Catalysed by aconitate hydratase 2 / 2-methylisocitrate dehydratase: BK054_10715; aconitate hydratase A / 2-methylisocitrate dehydratase: BK054_10725, BK054_13145. Then: Isocitrate <=> cis-Aconitate + H2O (R01900, EC 4.2.1.3). Catalysed by aconitate hydratase 2 / 2-methylisocitrate dehydratase: BK054_10715; aconitate hydratase A / 2-methylisocitrate dehydratase: BK054_10725, BK054_13145. Alternatively: Citrate <=> Isocitrate (R01324, EC 4.2.1.3). Catalysed by aconitate hydratase 2 / 2-methylisocitrate dehydratase: BK054_10715; aconitate hydratase A / 2-methylisocitrate dehydratase: BK054_10725, BK054_13145.
Step 3: Isocitrate => 2-Oxoglutarate. Isocitrate + NADP+ <=> Oxalosuccinate + NADPH + H+ (R01899, EC 1.1.1.42). Catalysed by isocitrate dehydrogenase: BK054_01540. Then: Oxalosuccinate <=> 2-Oxoglutarate + CO2 (R00268, EC 1.1.1.42). Catalysed by isocitrate dehydrogenase: BK054_01540. Alternatively: Isocitrate + NADP+ <=> 2-Oxoglutarate + CO2 + NADPH + H+ (R00267, EC 1.1.1.42). Catalysed by isocitrate dehydrogenase: BK054_01540.
Step 4: 2-Oxoglutarate + Enzyme N6-(lipoyl)lysine => [Dihydrolipoyllysine-residue succinyltransferase] S-succinyldihydrolipoyllysine. 2-Oxoglutarate + Thiamin diphosphate <=> 3-Carboxy-1-hydroxypropyl-ThPP + CO2 (R00621, EC 1.2.4.2). Catalysed by 2-oxoglutarate dehydrogenase E1 component: BK054_07770. Then: 3-Carboxy-1-hydroxypropyl-ThPP + Enzyme N6-(lipoyl)lysine <=> [Dihydrolipoyllysine-residue succinyltransferase] S-succinyldihydrolipoyllysine + Thiamin diphosphate (R03316, EC 1.2.4.2). Catalysed by 2-oxoglutarate dehydrogenase E1 component: BK054_07770. Alternatively: 2-Oxoglutarate + Enzyme N6-(lipoyl)lysine <=> [Dihydrolipoyllysine-residue succinyltransferase] S-succinyldihydrolipoyllysine + CO2 (R01700, EC 1.2.4.2). Catalysed by 2-oxoglutarate dehydrogenase E1 component: BK054_07770.
Step 5: [Dihydrolipoyllysine-residue succinyltransferase] S-succinyldihydrolipoyllysine <=> Succinyl-CoA + Enzyme N6-(dihydrolipoyl)lysine. Succinyl-CoA + Enzyme N6-(dihydrolipoyl)lysine <=> CoA + [Dihydrolipoyllysine-residue succinyltransferase] S-succinyldihydrolipoyllysine (R02570, EC 2.3.1.61). Catalysed by 2-oxoglutarate dehydrogenase E2 component (dihydrolipoamide succinyltransferase): BK054_02175, BK054_07775.
Step 6: Enzyme N6-(dihydrolipoyl)lysine <=> Enzyme N6-(lipoyl)lysine. Enzyme N6-(dihydrolipoyl)lysine + NAD+ <=> Enzyme N6-(lipoyl)lysine + NADH + H+ (R07618, EC 1.8.1.4). Catalysed by dihydrolipoyl dehydrogenase: BK054_09290, BK054_14115.
Step 7: Succinyl-CoA <=> Succinate. ATP + Succinate + CoA <=> ADP + Orthophosphate + Succinyl-CoA (R00405, EC 6.2.1.5). Catalysed by succinyl-CoA synthetase alpha subunit: BK054_13600; succinyl-CoA synthetase beta subunit: BK054_12455. Alternatively: Succinyl-CoA + Acetate <=> Acetyl-CoA + Succinate (R10343, EC 2.8.3.18). Catalysed by succinyl-CoA:acetate CoA-transferase: BK054_13040.
Step 8: Succinate <=> Fumarate. Quinone + Succinate <=> Hydroquinone + Fumarate (R02164, EC 1.3.5.1). Catalysed by succinate dehydrogenase flavoprotein subunit: sdhA (BK054_04435), sdhA (BK054_17440); succinate dehydrogenase iron-sulfur subunit: BK054_04430, BK054_17435; succinate dehydrogenase cytochrome b subunit: BK054_04440.
Step 9: Fumarate <=> (S)-Malate. (S)-Malate <=> Fumarate + H2O (R01082, EC 4.2.1.2). Catalysed by fumarate hydratase, class I: BK054_04200; fumarate hydratase, class II: BK054_00845.
Step 10: (S)-Malate => Oxaloacetate. (S)-Malate + NAD+ <=> Oxaloacetate + NADH + H+ (R00342, EC 1.1.1.37). Catalysed by malate dehydrogenase: BK054_11895. Alternatively: (S)-Malate + Quinone <=> Oxaloacetate + Hydroquinone (R00361, EC 1.1.5.4). Catalysed by malate dehydrogenase (quinone): BK054_12825.

[Reaction sequence 2]
Step 1: Pyruvate + Thiamin diphosphate => 2-(alpha-Hydroxyethyl)thiamine diphosphate. Pyruvate + Thiamin diphosphate <=> 2-(alpha-Hydroxyethyl)thiamine diphosphate + CO2 (R00014, EC 1.2.4.1). Catalysed by pyruvate dehydrogenase E1 component subunit alpha: BK054_02915; pyruvate dehydrogenase E1 component subunit beta: BK054_08635.
Step 2: 2-(alpha-Hydroxyethyl)thiamine diphosphate + Enzyme N6-(lipoyl)lysine <=> [Dihydrolipoyllysine-residue acetyltransferase] S-acetyldihydrolipoyllysine + Thiamin diphosphate (R03270, EC 1.2.4.1). Catalysed by pyruvate dehydrogenase E1 component subunit alpha: BK054_02915; pyruvate dehydrogenase E1 component subunit beta: BK054_08635.
Step 3: [Dihydrolipoyllysine-residue acetyltransferase] S-acetyldihydrolipoyllysine <=> Acetyl-CoA + Enzyme N6-(dihydrolipoyl)lysine. Acetyl-CoA + Enzyme N6-(dihydrolipoyl)lysine <=> CoA + [Dihydrolipoyllysine-residue acetyltransferase] S-acetyldihydrolipoyllysine (R02569, EC 2.3.1.12). Catalysed by pyruvate dehydrogenase E2 component (dihydrolipoyllysine-residue acetyltransferase): BK054_02910.
- Alternative to steps 1-3: Pyruvate => Acetyl-CoA. Pyruvate + CoA + NAD+ <=> Acetyl-CoA + CO2 + NADH + H+ (R00209, EC 1.2.1.104). Catalysed by pyruvate dehydrogenase E1 component subunit alpha: BK054_02915; pyruvate dehydrogenase E1 component subunit beta: BK054_08635; dihydrolipoyl dehydrogenase: BK054_09290, BK054_14115; pyruvate dehydrogenase E2 component (dihydrolipoyllysine-residue acetyltransferase): BK054_02910.
Step 4: Enzyme N6-(dihydrolipoyl)lysine <=> Enzyme N6-(lipoyl)lysine. Reaction R07618 (BK054_09290, BK054_14115), as in step 6 of reaction sequence 1.

[Further reactions]
- Oxaloacetate => Phosphoenolpyruvate. ATP + Oxaloacetate <=> ADP + Phosphoenolpyruvate + CO2 (R00341, EC 4.1.1.49). Catalysed by phosphoenolpyruvate carboxykinase (ATP): BK054_03565.

This pathway is Citrate cycle (TCA cycle) - Myroides sp. ZB35.
KEGG pathway myz00020
Class: Metabolism > Carbohydrate metabolism

[Modules complete in this genome]
- Citrate cycle, first carbon oxidation, oxaloacetate => 2-oxoglutarate (M00010)
- Citrate cycle, second carbon oxidation, 2-oxoglutarate => oxaloacetate (M00011)
- Gluconeogenesis, oxaloacetate => fructose-6P (M00003)
- Citrate cycle (TCA cycle, Krebs cycle) (M00009)
- Pyruvate oxidation, pyruvate => acetyl-CoA (M00307)
